bin17.mdl (vicru93/Community-scale-metabolic-modelling-in-AD): Alanine, aspartate and glutamate metabolism
Organism: an organism or community that the file does not name
14 reactions and 45 genes.
The model file names no subsystems; reactions are grouped by the subsystem or pathway that their identifiers have in BiGG, VMH, KEGG or MetaCyc, so a group may be only a fragment of its pathway.

reaction | equation | compartment | EC | gene rule | PMID
Succinate-semialdehyde:NADP+ oxidoreductase | H2O + NADP + 4-Oxobutanoate -> NADPH + Succinate + 2 H+ | cytosol | 1.2.1.79, 1.2.1.16 | bin17.fa_assembly.RAST.CDS.1849_mRNA and bin17.fa_assembly.RAST.CDS.1849 | -
Carbon-dioxide:ammonia ligase (ADP-forming,carbamate-phosphorylating) | H2O + 2 ATP + CO2 + NH3 -> 2 ADP + Phosphate + 3 H+ + Carbamoylphosphate | cytosol | 6.3.4.16 | bin17.fa_assembly.RAST.CDS.910_mRNA and bin17.fa_assembly.RAST.CDS.234_mRNA and bin17.fa_assembly.RAST.CDS.234 and bin17.fa_assembly.RAST.CDS.910 and bin17.fa_assembly.RAST.CDS.249_mRNA and bin17.fa_assembly.RAST.CDS.710 and bin17.fa_assembly.RAST.CDS.710_mRNA and bin17.fa_assembly.RAST.CDS.249 | -
(S)-1-pyrroline-5-carboxylate:NADP+ oxidoreductase | 2 H2O + NADP + 1-Pyrroline-5-carboxylate <-> NADPH + L-Glutamate + H+ | cytosol | 1.5.1.12 | bin17.fa_assembly.RAST.CDS.392 | -
L-Alanine:2-oxoglutarate aminotransferase | 2-Oxoglutarate + L-Alanine <-> Pyruvate + L-Glutamate | cytosol | 2.6.1.2 | bin17.fa_assembly.RAST.CDS.253 and bin17.fa_assembly.RAST.CDS.253_mRNA | -
L-glutamine:D-fructose-6-phosphate isomerase (deaminating) | L-Glutamine + D-fructose-6-phosphate <-> L-Glutamate + D-Glucosamine phosphate | cytosol | 2.6.1.16 | bin17.fa_assembly.RAST.CDS.890_mRNA and bin17.fa_assembly.RAST.CDS.1127 and bin17.fa_assembly.RAST.CDS.1127_mRNA and bin17.fa_assembly.RAST.CDS.890 | -
L-Glutamate:NAD+ oxidoreductase (deaminating) | H2O + NAD + L-Glutamate <-> NADH + NH3 + 2-Oxoglutarate + H+ | cytosol | 1.4.1.2, 1.4.1.4, 1.4.1.3 | bin17.fa_assembly.RAST.CDS.1998 and bin17.fa_assembly.RAST.CDS.481 | -
L-Glutamate:NADP+ oxidoreductase (deaminating) | H2O + NADP + L-Glutamate <-> NADPH + NH3 + 2-Oxoglutarate + H+ | cytosol | 1.4.1.4, 1.4.1.3 | (bin17.fa_assembly.RAST.CDS.1998 and bin17.fa_assembly.RAST.CDS.2264 and bin17.fa_assembly.RAST.CDS.481 and bin17.fa_assembly.RAST.CDS.2264_mRNA) or (bin17.fa_assembly.RAST.CDS.753_mRNA and bin17.fa_assembly.RAST.CDS.753) | -
L-Aspartate:2-oxoglutarate aminotransferase | 2-Oxoglutarate + L-Aspartate <-> L-Glutamate + Oxaloacetate | cytosol | 2.6.1.1 | (bin17.fa_assembly.RAST.CDS.802 and bin17.fa_assembly.RAST.CDS.1894 and bin17.fa_assembly.RAST.CDS.333_mRNA and bin17.fa_assembly.RAST.CDS.333) or bin17.fa_assembly.RAST.CDS.802 | -
L-Glutamate:ammonia ligase (ADP-forming) | ATP + NH3 + L-Glutamate -> ADP + Phosphate + L-Glutamine + H+ | cytosol | 6.3.1.2 | (bin17.fa_assembly.RAST.CDS.902_mRNA and bin17.fa_assembly.RAST.CDS.902) or (bin17.fa_assembly.RAST.CDS.1752_mRNA and bin17.fa_assembly.RAST.CDS.1752) or (bin17.fa_assembly.RAST.CDS.1745_mRNA and bin17.fa_assembly.RAST.CDS.1745) | -
L-aspartate:L-glutamine amido-ligase (AMP-forming) | H2O + ATP + L-Aspartate + L-Glutamine -> PPi + AMP + L-Glutamate + 2 H+ + L-Asparagine | cytosol | 6.3.5.4 | bin17.fa_assembly.RAST.CDS.311 and bin17.fa_assembly.RAST.CDS.1455_mRNA and bin17.fa_assembly.RAST.CDS.311_mRNA and bin17.fa_assembly.RAST.CDS.1455 | -
L-Glutamate:NADP+ oxidoreductase (transaminating) | NADP + 2 L-Glutamate <-> NADPH + 2-Oxoglutarate + L-Glutamine + H+ | cytosol | 1.4.1.13 | bin17.fa_assembly.RAST.CDS.753_mRNA and bin17.fa_assembly.RAST.CDS.753 | -
L-Asparagine amidohydrolase | H2O + L-Asparagine -> NH3 + L-Aspartate | cytosol | 3.5.1.38, 3.5.1.1 | bin17.fa_assembly.RAST.CDS.2168 and bin17.fa_assembly.RAST.CDS.2168_mRNA | -
L-Citrulline:L-aspartate ligase (AMP-forming) | ATP + L-Aspartate + Citrulline -> PPi + AMP + 2 H+ + L-Argininosuccinate | cytosol | 6.3.4.5 | bin17.fa_assembly.RAST.CDS.1945 and bin17.fa_assembly.RAST.CDS.1945_mRNA | -
2-(Nomega-L-arginino)succinate arginine-lyase (fumarate-forming) | L-Argininosuccinate <-> L-Arginine + Fumarate | cytosol | 4.3.2.1 | bin17.fa_assembly.RAST.CDS.315 and bin17.fa_assembly.RAST.CDS.1946_mRNA and bin17.fa_assembly.RAST.CDS.315_mRNA and bin17.fa_assembly.RAST.CDS.1946 | -